Biosynthesis of unsaturated fatty acids in Staphylococcus haemolyticus (strain JCSC1435)
Subsystem of Path2Models BMID000000140587, a genome-scale metabolic model of Staphylococcus haemolyticus (strain JCSC1435). It holds 5 reactions and 6 genes.
The model assigns no subsystems; reactions are grouped by the KEGG pathway of their KEGG reaction, so a group may be only a fragment of its pathway. Arrows are two-way because the pipeline did not curate directions.

1. R07765, EC 1.3.1.93
   H(+) + NADH(2-) + (2E)-Octadecenoyl-[acp] <=> Octadecanoyl-[acyl-carrier protein] + NAD(+)  (intracellular)
   Genes: SH1947

2. R07764, EC 4.2.1.134
   H2O + (2E)-Octadecenoyl-[acp] <=> 3-Hydroxyoctadecanoyl-[acp]  (intracellular)
   Genes: SH0936

3. R07763, EC 1.1.1.100
   H(+) + 3-Oxostearoyl-[acp] + NADPH <=> 3-Hydroxyoctadecanoyl-[acp] + NADP(+)  (intracellular)
   Genes: SH0230 or SH1633 or SH1683

4. R07759, EC 1.1.1.-, 1.1.1.211, 1.1.1.330
   H(+) + 3-oxooctadecanoyl-CoA(4-) + NADPH <=> 3-hydroxyoctadecanoyl-CoA(4-) + NADP(+)  (intracellular)
   Genes: SH0230 or SH1633 or SH1683

5. R07762, EC 2.3.1.179, 2.3.1.199, 2.3.1.41
   CO(2) + 3-Oxostearoyl-[acp] + holo-[acyl-carrier protein] <=> carboxyacetyl-[acyl-carrier protein] + palmitoyl-[acyl-carrier protein]  (intracellular)
   Genes: SH1972

Genes: SH1947, SH0936, SH1972, SH0230, SH1633, SH1683